One subsystem of 158879.11 (emmamglass/PATHGENN), a genome-scale metabolic model of Staphylococcus aureus subsp. aureus N315: 13 reactions and 11 genes.
The model file names no subsystems; reactions are grouped by the subsystem or pathway that their identifiers have in BiGG, VMH, KEGG or MetaCyc, so a group may be only a fragment of its pathway.
Gene identifiers with a prefix, such as sau:SA0453, appear to be sequence matches in KEGG and can belong to other species.

1. Cdp-Me Kinase, EC 2.7.1.148
   4--cytidine5-diphospho-2-C-methyl-D-erythritol + ATP ⇌ 2-phospho-4--cytidine5-diphospho-2-C-methyl-D-erythritol + ADP + H+  (cytosol)
   Genes: sau:SA0453

2. (E)-4-hydroxy-3-methylbut-2-en-1-yl diphosphate reductase, EC 1.17.1.2
   1-Hydroxy-2-methyl-2-butenyl 4-diphosphate + NADH + H+ → H2O + NAD + DMAPP  (cytosol)
   Genes: sth:STH1670 or piv:NCTC13079_00754

3. Isopentenylpyrophosphate Isomerase, EC 5.3.3.2
   Isopentenyldiphosphate ⇌ DMAPP  (cytosol)
   Genes: sau:SA2136

4. (2E,6E)-farnesyl diphosphate synthetase, EC 2.5.1.1
   Isopentenyldiphosphate + DMAPP → PPi + H+ + Geranyldiphosphate  (cytosol)
   Genes: sau:SA1352

5. (2E,6E)-farnesyl diphosphate synthase, EC 2.5.1.10
   Geranyldiphosphate + Isopentenyldiphosphate → PPi + H+ + Farnesyldiphosphate  (cytosol)
   Genes: sau:SA1352

6. Heppp Synthase, EC 2.5.1.30
   4 Isopentenyldiphosphate + Farnesyldiphosphate → all-trans-Heptaprenyl diphosphate + 4 PPi + 4 H+  (cytosol)
   Genes: sau:SA1302 or sje:AAV35_14170

7. Trans,Trans-Farnesyl-Diphosphate:Isopentenyl-Diphosphate Farnesyltranstransferase, EC 2.5.1.29
   Isopentenyldiphosphate + Farnesyldiphosphate → PPi + H+ + Geranylgeranyl diphosphate  (cytosol)
   Genes: sau:SA1352

8. (E)-4-hydroxy-3-methylbut-2-en-1-yl diphosphate reductase, EC 1.17.1.2
   NADPH + H+ + 1-Hydroxy-2-methyl-2-butenyl 4-diphosphate → H2O + NADP + Isopentenyldiphosphate  (cytosol)
   Genes: sth:STH1670 or piv:NCTC13079_00754

9. Di-Trans,Poly-Cis-Decaprenyl-Diphosphate:Isopentenyl-Diphosphate, EC 2.5.1.31
   trans,trans,cis-Geranylgeranyl diphosphate + 7 Isopentenyldiphosphate → 7 PPi + 7 H+ + Bactoprenyl diphosphate  (cytosol)
   Genes: sau:SA1103

10. Hydroxymethylglutaryl-Coa Reductase, EC 1.1.1.88
   Mevalonic acid + 2 NAD + CoA ⇌ 2 NADH + 2 H+ + HMG-CoA  (cytosol)
   Genes: sau:SA2333

11. ATP:(R)-mevalonate 5-phosphotransferase, EC 2.7.1.36
   ATP + Mevalonic acid → 5-phosphomevalonate + ADP + H+  (cytosol)

12. Atp:(R)-5-Phosphomevalonate Phosphotransferase, EC 2.7.4.2
   5-phosphomevalonate + ATP + H+ ⇌ 5-diphosphomevalonate + ADP  (cytosol)
   Genes: sau:SA0549

13. Atp:(R)-5-Diphosphomevalonate Carboxy-Lyase (Adding Atp; Isopentenyl-Diphosphate-Forming), EC 4.1.1.33
   5-diphosphomevalonate + ATP → Isopentenyldiphosphate + ADP + Phosphate + CO2  (cytosol)
   Genes: sau:SA0548

Subsystem: Terpenoid backbone biosynthesis